Reactions with no subsystem in an organism or community that the file does not name (part 1 of 2)
Subsystem of YL27 (AGStecher/OMM12-Resource), a genome-scale metabolic model of an organism or community that the file does not name. It holds 313 reactions and 36 genes.

reaction | equation | compartment | EC | gene rule | PMID
Transport of cytidine, extracellular | H+ [extracellular space] + Cytidine [extracellular space] <=> H+ [cytosol] + Cytidine [cytosol] | several | - | QQR08951_1 | -
cytidine transport in via sodium symport | Cytidine [extracellular space] + Na+ [extracellular space] <=> Cytidine [cytosol] + Na+ [cytosol] | several | - | QQR08951_1 | -
Transport of thymidine, extracellular | H+ [extracellular space] + Thymidine [extracellular space] <=> H+ [cytosol] + Thymidine [cytosol] | several | - | QQR08951_1 | -
thymidine transport in via sodium symport | Thymidine [extracellular space] + Na+ [extracellular space] <=> Thymidine [cytosol] + Na+ [cytosol] | several | - | QQR08951_1 | -
transport of thymidine [extraorganism-cytosol](secondary symport) | H+ [extracellular space] + Thymidine [periplasm] <=> H+ [cytosol] + Thymidine [cytosol] | several | - | QQR08951_1 | -
Guanosine ion-coupled transport | H+ [extracellular space] + Guanosine [extracellular space] <=> H+ [cytosol] + Guanosine [cytosol] | several | - | QQR08951_1 | -
transport of guanosine [extraorganism-cytosol](secondary symport) | H+ [extracellular space] + Guanosine [periplasm] <=> H+ [cytosol] + Guanosine [cytosol] | several | - | QQR08951_1 | -
phosphate Na+ symporter | Phosphate [extracellular space] + 2 Na+ [extracellular space] <=> Phosphate [cytosol] + 2 Na+ [cytosol] | several | - | QQR07917_1 or QQR08058_1 or QQR10150_1 | -
Transport of citrate, extracellular | 3 H+ [extracellular space] + Citrate [extracellular space] <=> 3 H+ [cytosol] + Citrate [cytosol] | several | 2.A.1.6.- | QQR10441_1 | -
transport of citrate [extraorganism-cytosol](secondary symport) | H+ [extracellular space] + Citrate [periplasm] <=> H+ [cytosol] + Citrate [cytosol] | several | - | QQR10441_1 | -
Alanine-Sodium symporter | Na+ [extracellular space] + L-Alanine [extracellular space] <=> L-Alanine [cytosol] + Na+ [cytosol] | several | - | QQR08777_1 | -
L-alanine transport in via proton symport | H+ [extracellular space] + L-Alanine [extracellular space] <=> H+ [cytosol] + L-Alanine [cytosol] | several | - | QQR08777_1 | -
Bacterial Gram-negative biomass reaction | 0.00394668 TPP + 34.9229 H2O + 40.1655 ATP + 0.00394668 NAD + 0.00729445 Fe2+ + 0.00729445 fe3 + 0.249808 L-Glutamate + 0.249808 L-Glutamine + 0.00394668 GSH + 0.00394668 NADP + 0.136423 UTP + 0.00394668 FAD + 0.145888 L-Methionine + 0.00394668 S-Adenosyl-L-methionine + 0.00394668 CoA + 0.204842 L-Serine + 0.487625 L-Alanine + 0.00394668 Pyridoxal phosphate + 0.203372 GTP + 0.228824 L-Aspartate + 0.581552 Glycine + 0.325749 L-Lysine + 0.228824 L-Asparagine + 0.00729445 Sulfate + 0.00394668 Riboflavin + 0.280784 L-Arginine + 0.126318 CTP + 0.0539585 L-Tryptophan + 0.175865 L-Phenylalanine + 0.130899 L-Tyrosine + 0.0869331 L-Cysteine + 0.00394668 Tetrahydrofolate + 0.00394668 10-Formyltetrahydrofolate + 0.00394668 5-Methyltetrahydrofolate + 0.240815 L-Threonine + 0.427671 L-Leucine + 0.0246833 dATP + 0.00394668 Putrescine + 0.0899308 L-Histidine + 0.401691 L-Valine + 0.0254861 dGTP + 0.0246833 TTP + 0.275788 L-Isoleucine + 0.0254861 dCTP + 0.013799 Bactoprenyl diphosphate + 0.00729445 Mn2+ + 0.00729445 Zn2+ + 0.00729445 Co2+ + 0.00394668 ACP + 0.00729445 Ca2+ + 0.00729445 Cu2+ + 0.00729445 K+ + 0.209839 L-Proline + 0.00729445 Cl- + 0.00729445 Mg + 0.0104044 phosphatidylethanolamine dioctadecanoyl + 0.0104044 Diisoheptadecanoylphosphatidylethanolamine + 0.0104044 Dianteisoheptadecanoylphosphatidylethanolamine + 0.00394668 Spermidine + 0.00394668 Heme + 0.00394668 Calomide + 0.00394668 Siroheme + 0.0104044 Phosphatidylglycerol dioctadecanoyl + 0.0104044 Stearoylcardiolipin (B. subtilis) + 0.0104044 Diisoheptadecanoylphosphatidylglycerol + 0.0104044 Isoheptadecanoylcardiolipin (B. subtilis) + 0.0104044 Dianteisoheptadecanoylphosphatidylglycerol + 0.0104044 Anteisoheptadecanoylcardiolipin (B. subtilis) + 0.013799 core oligosaccharide lipid A + 0.013799 Peptidoglycan polymer (n subunits) => 40 H+ + 40 ADP + 39.9927 Phosphate + 0.731928 PPi + 0.00394668 apo-ACP + 0.00394668 Dimethylbenzimidazole + 0.00394668 Cobinamide + 0.013799 Peptidoglycan polymer (n-1 subunits) + Biomass | cytosol | - | - | -
Nicotinate-nucleotide:dimethylbenzimidazole phospho-D-ribosyltransferase | Nicotinate ribonucleotide + Dimethylbenzimidazole <=> H+ + Niacin + alpha-Ribazole 5'-phosphate | cytosol | 2.4.2.21 | - | -
alpha-ribazole 5-phosphate phosphatase | H2O + alpha-Ribazole 5'-phosphate => Phosphate + alpha-Ribazole | cytosol | 3.1.3.73 | - | -
Adenosylcobalamin 5'-phosphate synthase | alpha-Ribazole + Adenosylcobinamide-GDP <=> H+ + GMP + Calomide | cytosol | 2.7.8.26 | - | -
ATP:cob(I)alamin Co-beta-adenosyltransferase | ATP + Cbl <=> Calomide + Triphosphate | cytosol | 2.5.1.17 | - | -
ATP:cobinamide Cobeta-adenosyltransferase | ATP + Cobinamide <=> Adenosyl cobinamide + Triphosphate | cytosol | 2.5.1.17 | - | -
Adenosyl cobinamide kinase | ATP + Adenosyl cobinamide => H+ + ADP + Adenosyl cobinamide phosphate | cytosol | 2.7.1.156 | - | -
Adenosyl cobinamide phosphate guanyltransferase | GTP + Adenosyl cobinamide phosphate <=> PPi + Adenosylcobinamide-GDP | cytosol | 2.7.7.62 | - | -
CoA:apo-[acyl-carrier-protein] pantetheinephosphotransferase | CoA + apo-ACP <=> H+ + Adenosine 3-5-bisphosphate + ACP | cytosol | 2.7.8.7 | - | -
Adenosine 3',5'-bisphosphate 3'-phosphohydrolase | H2O + Adenosine 3-5-bisphosphate => Phosphate + AMP | cytosol | 3.1.3.7 | - | -
Peptidoglycan subunit synthesis | Undecaprenyl-diphospho-N-acetylmuramoyl--N-acetylglucosamine-L-ala-D-glu-meso-2-6-diaminopimeloyl-D-ala-D-ala + Peptidoglycan polymer (n-1 subunits) <=> Bactoprenyl diphosphate + Peptidoglycan polymer (n subunits) | cytosol | - | - | -
taurine:pyruvate aminotransferase | Pyruvate + Taurine <=> L-Alanine + Sulfoacetaldehyde | cytosol | 2.6.1.77 | - | -
Aspartate-H+ symport | H+ [extracellular space] + L-Aspartate [extracellular space] <=> H+ [cytosol] + L-Aspartate [cytosol] | several | - | QQR08925_1 | -
Inorganic phosphate transporter | Phosphate [extracellular space] + 2 H+ [extracellular space] <=> 2 H+ [cytosol] + Phosphate [cytosol] | several | 2.A.20.-.- | QQR07917_1 or QQR08058_1 or QQR10150_1 | -
INSt2r | H+ [extracellular space] + Inosine [extracellular space] <=> H+ [cytosol] + Inosine [cytosol] | several | - | QQR08951_1 | -
transport of inosine [extraorganism-cytosol](secondary symport) | H+ [extracellular space] + Inosine [periplasm] <=> H+ [cytosol] + Inosine [cytosol] | several | - | QQR08951_1 | -
ADNt2r | H+ [extracellular space] + Adenosine [extracellular space] <=> H+ [cytosol] + Adenosine [cytosol] | several | - | QQR08951_1 | -
transport of adenosine [extraorganism-cytosol](secondary symport) | H+ [extracellular space] + Adenosine [periplasm] <=> H+ [cytosol] + Adenosine [cytosol] | several | - | QQR08951_1 | -
Adenosine aminohydrolase | H+ + H2O + Adenosine => NH3 + Inosine | cytosol | 3.5.4.4 | - | -
Ammonia transport via diffusion | NH3 [extracellular space] <=> NH3 [cytosol] | several | - | QQR10008_1 | -
N-acetylneuraminate proton symport | H+ [extracellular space] + Neu5Ac [extracellular space] <=> H+ [cytosol] + Neu5Ac [cytosol] | several | - | QQR08559_1 | -
acetate reversible transport via proton symport | H+ [extracellular space] + Acetate [extracellular space] <=> H+ [cytosol] + Acetate [cytosol] | several | 2.A.1.13.- | QQR08447_1 | -
Na+/Acetate symport (periplasm) | Na+ [extracellular space] + Acetate [extracellular space] <=> Acetate [cytosol] + Na+ [cytosol] | several | - | QQR08447_1 | -
N-acetyl-L-citrulline amidohydrolase | H2O + N-Acetyl-L-citrulline <=> Acetate + Citrulline | cytosol | 3.5.1.16 | - | -
N2-Acetyl-L-ornithine amidohydrolase | H2O + N-Acetylornithine <=> Acetate + Ornithine | cytosol | 3.5.1.16 | - | -
Arginine permease | H+ [extracellular space] + Ornithine [extracellular space] <=> H+ [cytosol] + Ornithine [cytosol] | several | - | QQR08925_1 | -
ornithine mitochondrial transport via proton antiport | H+ [extracellular space] + Ornithine [cytosol] => H+ [cytosol] + Ornithine [extracellular space] | several | - | QQR08925_1 | -
iron (II) transport via ABC system | H2O [cytosol] + ATP [cytosol] + Fe2+ [extracellular space] => H+ [cytosol] + ADP [cytosol] + Phosphate [cytosol] + Fe2+ [cytosol] | several | - | QQR08270_1 or QQR09019_1 or QQR09488_1 | -
protoheme ferro-lyase (protoporphyrin-forming) | Fe2+ + Protoporphyrin <=> 2 H+ + Heme | cytosol | 4.99.1.1 | - | -
sirohydrochlorin ferrochelatase | Fe2+ + Sirohydrochlorin <=> 2 H+ + Siroheme | cytosol | - | - | -
Transport of Fe2+ | H+ [extracellular space] + Fe2+ [extracellular space] <=> H+ [cytosol] + Fe2+ [cytosol] | several | - | - | -
D-galactose transport in via proton symport | H+ [extracellular space] + Galactose [extracellular space] <=> H+ [cytosol] + Galactose [cytosol] | several | - | QQR07973_1 | -
D-glucose transport in via proton symport | H+ [extracellular space] + D-Glucose [extracellular space] => H+ [cytosol] + D-Glucose [cytosol] | several | - | QQR07973_1 or QQR10265_1 | -
glycerol-3-phosphate transport in via proton symport | H+ [extracellular space] + Glycerol-3-phosphate [extracellular space] <=> H+ [cytosol] + Glycerol-3-phosphate [cytosol] | several | - | QQR07917_1 | -
Phosphatidylglycerol synthase (n-C18:0) | Glycerol-3-phosphate + CDP-1,2-dioctadecanoylglycerol => CMP + Phosphatidylglycerophosphate dioctadecanoyl | cytosol | 2.7.8.5 | - | -
phosphatidylglycerol phosphate phosphatase (n-C18:0) | H2O + Phosphatidylglycerophosphate dioctadecanoyl => H+ + Phosphate + Phosphatidylglycerol dioctadecanoyl | cytosol | 3.1.3.27 | - | -
stearoyl-cardiolipin synthase | 2 Phosphatidylglycerol dioctadecanoyl <=> Glycerol + Stearoylcardiolipin (B. subtilis) | cytosol | - | - | -
glycerol transport in/out via diffusion reversible | Glycerol [cytosol] <=> Glycerol [extracellular space] | several | - | - | -
Glycerol transport via proton symport | H+ [extracellular space] + Glycerol [extracellular space] => H+ [cytosol] + Glycerol [cytosol] | several | - | QQR07917_1 or QQR07973_1 | -
isoheptadecanoyl-cardiolipin synthase | 2 Diisoheptadecanoylphosphatidylglycerol <=> Glycerol + Isoheptadecanoylcardiolipin (B. subtilis) | cytosol | - | - | -
anteisoheptadecanoyl-cardiolipin synthase | 2 Dianteisoheptadecanoylphosphatidylglycerol <=> Glycerol + Anteisoheptadecanoylcardiolipin (B. subtilis) | cytosol | - | - | -
glycerol:NAD+ 2-oxidoreductase | NAD + Glycerol <=> H+ + NADH + Glycerone | cytosol | 1.1.1.6 | - | -
acyl-CoA:sn-glycerol-3-phosphate 1-O-acyltransferase | Glycerol-3-phosphate + strcoa => CoA + 1-octadecanoyl-sn-glycerol 3-phosphate | cytosol | 2.3.1.15 | - | -
stearoyl-1-acylglycerol-3-phosphate O-acyltransferase | H+ + strcoa + 1-octadecanoyl-sn-glycerol 3-phosphate => CoA + 1,2-dioctadecanoyl-sn-glycerol 3-phosphate | cytosol | 2.3.1.51 | - | -
CDP-diacylglycerol synthetase (n-C18:0) | CTP + 1,2-dioctadecanoyl-sn-glycerol 3-phosphate => H+ + PPi + CDP-1,2-dioctadecanoylglycerol | cytosol | 2.7.7.41 | - | -
Phosphatidylserine syntase (n-C18:0) | L-Serine + CDP-1,2-dioctadecanoylglycerol => 2 H+ + CMP + phosphatidylserine dioctadecanoyl | cytosol | 2.7.8.8 | - | -
isoheptadecanoyl-glycerol-3-phosphate O-acyltransferase | Glycerol-3-phosphate + fa11coa => CoA + 1-isoheptadecanoyl-sn-glycerol 3-phosphate | cytosol | 2.3.1.15 | - | -
isoheptadecanoyl-1-acylglycerol-3-phosphate O-acyltransferase | fa11coa + 1-isoheptadecanoyl-sn-glycerol 3-phosphate => H+ + CoA + 1,2-diisoheptadecanoyl-sn-glycerol 3-phosphate | cytosol | 2.3.1.51 | - | -
isoheptadecanoyl-phosphatidate cytidylyltransferase | CTP + 1,2-diisoheptadecanoyl-sn-glycerol 3-phosphate <=> H+ + PPi + CDP-1,2-diisoheptadecanoylglycerol | cytosol | 2.7.7.41 | - | -
isoheptadecanoyl-CDPdiacylglycerol-serine O-phosphatidyltransferase | L-Serine + CDP-1,2-diisoheptadecanoylglycerol => 2 H+ + CMP + Diisoheptadecanoylphosphatidylserine | cytosol | 2.7.8.8 | - | -
isoheptadecanoyl-CDPdiacylglycerol:sn-glycerol-3-phosphate 3-phosphatidyltransferase | Glycerol-3-phosphate + CDP-1,2-diisoheptadecanoylglycerol <=> CMP + Diisoheptadecanoylphosphatidylglycerophosphate | cytosol | 2.7.8.5 | - | -
isoheptadecanoyl-Phosphatidylglycerophosphate phosphohydrolase | H2O + Diisoheptadecanoylphosphatidylglycerophosphate => H+ + Phosphate + Diisoheptadecanoylphosphatidylglycerol | cytosol | 3.1.3.27 | - | -
anteisoheptadecanoyl-glycerol-3-phosphate O-acyltransferase | Glycerol-3-phosphate + fa12coa => CoA + 1-anteisoheptadecanoyl-sn-glycerol 3-phosphate | cytosol | 2.3.1.15 | - | -
anteisoheptadecanoyl-1-acylglycerol-3-phosphate O-acyltransferase | fa12coa + 1-anteisoheptadecanoyl-sn-glycerol 3-phosphate => H+ + CoA + 1,2-dianteisoheptadecanoyl-sn-glycerol 3-phosphate | cytosol | 2.3.1.51 | - | -
anteisoheptadecanoyl-phosphatidate cytidylyltransferase | CTP + 1,2-dianteisoheptadecanoyl-sn-glycerol 3-phosphate <=> H+ + PPi + CDP-1,2-dianteisoheptadecanoylglycerol | cytosol | 2.7.7.41 | - | -
anteisoheptadecanoyl-CDPdiacylglycerol-serine O-phosphatidyltransferase | L-Serine + CDP-1,2-dianteisoheptadecanoylglycerol => 2 H+ + CMP + Dianteisoheptadecanoylphosphatidylserine | cytosol | 2.7.8.8 | - | -
anteisoheptadecanoyl-CDPdiacylglycerol:sn-glycerol-3-phosphate 3-phosphatidyltransferase | Glycerol-3-phosphate + CDP-1,2-dianteisoheptadecanoylglycerol <=> CMP + Dianteisoheptadecanoylphosphatidylglycerophosphate | cytosol | 2.7.8.5 | - | -
anteisoheptadecanoyl-Phosphatidylglycerophosphate phosphohydrolase | H2O + Dianteisoheptadecanoylphosphatidylglycerophosphate => H+ + Phosphate + Dianteisoheptadecanoylphosphatidylglycerol | cytosol | 3.1.3.27 | - | -
glycine transport in/out via proton symport | H+ [extracellular space] + Glycine [extracellular space] <=> H+ [cytosol] + Glycine [cytosol] | several | 2.A.3.1.- | QQR08777_1 | -
glycine transport in via sodium symport (periplasm) | Na+ [extracellular space] + Glycine [extracellular space] <=> Glycine [cytosol] + Na+ [cytosol] | several | - | QQR08777_1 | -
gamma-L-Glutamyl-L-cysteine:glycine ligase (ADP-forming) | ATP + Glycine + gamma-Glutamylcysteine => H+ + ADP + Phosphate + GSH | cytosol | 6.3.2.3 | - | -
Succinyl-CoA:glycine C-succinyl-transferase(decarboxylating) | H+ + Glycine + Succinyl-CoA => CO2 + CoA + 5-Aminolevulinate | cytosol | 2.3.1.37 | - | -
5-aminolevulinate hydro-lyase (adding 5-aminolevulinate and cyclizing; porphobilinogen-forming) | 2 5-Aminolevulinate => H+ + 2 H2O + Porphobilinogen | cytosol | 4.2.1.24 | - | -
porphobilinogen:(4-[2-carboxyethyl]-3-[carboxymethyl]pyrrol-2-yl)methyltransferase (hydrolysing) | H2O + 4 Porphobilinogen => 4 NH3 + Hydroxymethylbilane | cytosol | 2.5.1.61, 4.3.1.8 | - | -
Hydroxymethylbilane hydro-lyase(cyclizing) | Hydroxymethylbilane <=> H2O + UroporphyrinogenIII | cytosol | 4.2.1.75 | - | -
S-Adenosyl-L-methionine:uroporphyrin-III C-methyltransferase | 2 S-Adenosyl-L-methionine + UroporphyrinogenIII <=> H+ + 2 S-Adenosyl-homocysteine + Precorrin 2 | cytosol | 2.1.1.107 | - | -
S-Adenosyl-L-homocysteine homocysteinylribohydrolase | H2O + S-Adenosyl-homocysteine <=> Adenine + S-Ribosylhomocysteine | cytosol | 3.2.2.9 | - | -
S-(5-deoxy-D-ribos-5-yl)-L-homocysteine homocysteine-lyase | H2O + S-Ribosylhomocysteine <=> Homocysteine + D-Ribose | cytosol | 4.4.1.21, 3.13.1.2 | - | -
ribose transport in via proton symporter | H+ [extracellular space] + D-Ribose [extracellular space] <=> H+ [cytosol] + D-Ribose [cytosol] | several | - | QQR09501_1 | -
Xanthosine ribohydrolase | H2O + Xanthosine <=> D-Ribose + XAN | cytosol | 3.2.2.1 | - | -
XMP:pyrophosphate phosphoribosyltransferase | PRPP + XAN => H+ + PPi + XMP | cytosol | 2.4.2.8 | - | -
S-Adenosyl-L-methionine:uroporphyrin-III C-methyltransferase | NAD + Precorrin 2 => 2 H+ + NADH + Sirohydrochlorin | cytosol | 1.3.1.76 | - | -
Uroporphyrinogen-III carboxy-lyase | 4 H+ + UroporphyrinogenIII => 4 CO2 + CoproporphyrinogenIII | cytosol | 4.1.1.37 | - | -
coproporphyrinogen-III:S-adenosyl-L-methionine oxidoreductase(decarboxylating) | 2 S-Adenosyl-L-methionine + CoproporphyrinogenIII => 2 CO2 + 2 L-Methionine + 2 5'-Deoxyadenosine + ProtoporphyrinogenIX | cytosol | 1.3.98.3 | - | -
L-methionine transport out via proton antiport | L-Methionine [cytosol] + H+ [extracellular space] => H+ [cytosol] + L-Methionine [extracellular space] | several | - | QQR07890_1 | -
L-methionine reversible transport via proton symport | H+ [extracellular space] + L-Methionine [extracellular space] <=> H+ [cytosol] + L-Methionine [cytosol] | several | - | QQR07890_1 | -
protoporphyrinogen oxidase (anaerobic) | 3 Fumarate + ProtoporphyrinogenIX => 3 Succinate + Protoporphyrin | cytosol | 1.3.3.4 | - | -
Transport of succinate, extracellular | 2 H+ [extracellular space] + Succinate [extracellular space] <=> 2 H+ [cytosol] + Succinate [cytosol] | several | 2.A.56.-.- | QQR08865_1 or QQR08925_1 | -
succinate transport out via proton antiport (periplasm) | Succinate [cytosol] + H+ [extracellular space] => H+ [cytosol] + Succinate [extracellular space] | several | - | QQR08865_1 or QQR08925_1 | -
Succinate transport via ABC system | H2O [cytosol] + ATP [cytosol] + Succinate [extracellular space] => H+ [cytosol] + ADP [cytosol] + Phosphate [cytosol] + Succinate [cytosol] | several | - | QQR08270_1 or QQR10396_1 | -
5-deoxyadenosine phosphorylase | Phosphate + 5'-Deoxyadenosine => Adenine + 5-Deoxyribose-1-phosphate | cytosol | 2.4.2.28 | - | -
S-methyl-5-thioribose-1-phosphate isomerase | 5-Deoxyribose-1-phosphate <=> 5-deoxy-D-ribulose-1-phosphate-c0 | cytosol | - | - | -
5-deoxyribulose-1-phosphate aldolase | 5-deoxy-D-ribulose-1-phosphate-c0 <=> Acetaldehyde + Glycerone-phosphate | cytosol | - | - | -
acetaldehyde transport via diffusion (extracellular to periplasm) | Acetaldehyde [cytosol] <=> Acetaldehyde [extracellular space] | several | - | - | -
aldehyde dehydrogenase, putative / antiquitin, putative | H2O + NADP + Acetaldehyde => 2 H+ + NADPH + Acetate | cytosol | 1.2.1.3, 1.1.1.70 | - | -
Myo-inositol transporter 1 | H+ [extracellular space] + L-Inositol [extracellular space] <=> H+ [cytosol] + L-Inositol [cytosol] | several | - | QQR07973_1 | -
Na+/myo-inositol symporter (periplasm) | Na+ [extracellular space] + L-Inositol [extracellular space] <=> L-Inositol [cytosol] + Na+ [cytosol] | several | - | QQR07973_1 | -
potassium irreversible transport via proton symporter | H+ [cytosol] + K+ [extracellular space] <=> H+ [extracellular space] + K+ [cytosol] | several | 2.A.37.-.- | QQR09516_1 or QQR10212_1 or QQR10218_1 | -
D-mannose transport in via proton symport | H+ [extracellular space] + D-Mannose [extracellular space] <=> H+ [cytosol] + D-Mannose [cytosol] | several | - | QQR07973_1 or QQR10265_1 | -
Na(+)-transporting ATPase | H2O [cytosol] + ATP [cytosol] + Na+ [cytosol] => H+ [cytosol] + ADP [cytosol] + Phosphate [cytosol] + Na+ [extracellular space] | several | 3.6.3.7, 7.2.2.1, 7.2.2.3 | QQR07881_1 or QQR08470_1 or QQR08475_1 or QQR08830_1 or QQR08930_1 or QQR10397_1 | -
propionate transp or t in via proton symp or t | H+ [extracellular space] + Propionate [extracellular space] <=> H+ [cytosol] + Propionate [cytosol] | several | 2.A.20.-.- | QQR07917_1 | -
Na+/Propionate symporter (periplasm) | Na+ [extracellular space] + Propionate [extracellular space] <=> Propionate [cytosol] + Na+ [cytosol] | several | - | QQR07917_1 | -
sulfate transport in via proton symport | 2 H+ [extracellular space] + Sulfate [extracellular space] <=> 2 H+ [cytosol] + Sulfate [cytosol] | several | 2.A.53.-.- | QQR08447_1 or QQR10082_1 | -
sulfate transport via sodium symport | 2 Na+ [extracellular space] + Sulfate [extracellular space] <=> Sulfate [cytosol] + 2 Na+ [cytosol] | several | - | QQR08447_1 or QQR10082_1 | -
D-xylose transport in via proton symport | H+ [extracellular space] + Xylose [extracellular space] <=> H+ [cytosol] + Xylose [cytosol] | several | - | QQR07973_1 | -
D-galacturonate transport via proton symport, reversible | H+ [extracellular space] + D-Galacturonate [extracellular space] <=> H+ [cytosol] + D-Galacturonate [cytosol] | several | 2.A.1.14.- | QQR07973_1 | -
Xanthosine transport via proton symport | H+ [extracellular space] + Xanthosine [extracellular space] <=> H+ [cytosol] + Xanthosine [cytosol] | several | - | QQR08951_1 | -
L-aspartate transport via ABC system (periplasm) | H2O [cytosol] + ATP [cytosol] + L-Aspartate [extracellular space] => H+ [cytosol] + ADP [cytosol] + Phosphate [cytosol] + L-Aspartate [cytosol] | several | 3.6.3.21 | QQR08925_1 | -
Chloride/proton antiport | H+ [cytosol] + 2 Cl- [extracellular space] <=> H+ [extracellular space] + 2 Cl- [cytosol] | several | - | QQR08447_1 or QQR10082_1 or QQR10441_1 | -
hydrogen transport via diffusion (extracellular to periplasm) | H2 [cytosol] <=> H2 [extracellular space] | several | - | QQR07917_1 | -
Mercury (Hg+2) ABC transporter (periplasm) | H2O [cytosol] + ATP [cytosol] + Hg2+ [cytosol] => H+ [cytosol] + ADP [cytosol] + Phosphate [cytosol] + Hg2+ [extracellular space] | several | - | QQR09488_1 | -
K(+)-importing ATPase | H2O [cytosol] + ATP [cytosol] + K+ [extracellular space] => H+ [cytosol] + ADP [cytosol] + Phosphate [cytosol] + K+ [cytosol] | several | 3.6.3.10, 3.6.3.12, 7.2.2.d | QQR08930_1 | -
Mg2+-importing ATPase | H2O [cytosol] + ATP [cytosol] + Mg [extracellular space] => H+ [cytosol] + ADP [cytosol] + Phosphate [cytosol] + Mg [cytosol] | several | 3.6.3.2, 7.2.2.m | QQR08930_1 | -
trehalose transport in via proton symporter | H+ [extracellular space] + TRHL [extracellular space] <=> H+ [cytosol] + TRHL [cytosol] | several | - | QQR07973_1 or QQR10265_1 | -
Thiamine transporter | H+ [extracellular space] + Thiamin [extracellular space] <=> H+ [cytosol] + Thiamin [cytosol] | several | - | QQR08447_1 | -
ATP:thiamine diphosphotransferase | ATP + Thiamin => H+ + TPP + AMP | cytosol | 2.7.6.2 | - | -
sucrose transport in via proton symport | H+ [extracellular space] + Sucrose [extracellular space] <=> H+ [cytosol] + Sucrose [cytosol] | several | - | QQR07973_1 | -
UDPglucose:D-fructose 2-alpha-D-glucosyltransferase | UDP-glucose + D-Fructose <=> UDP + Sucrose | cytosol | 2.4.1.13 | - | -
D-fructose transport in via proton symport | H+ [extracellular space] + D-Fructose [extracellular space] <=> H+ [cytosol] + D-Fructose [cytosol] | several | - | QQR07973_1 or QQR10265_1 | -
D-Mannitol:NAD+ 2-oxidoreductase | NAD + D-Mannitol <=> H+ + NADH + D-Fructose | cytosol | 1.1.1.67 | - | -
Lead (Pb+2) ABC transporter | H2O [cytosol] + ATP [cytosol] + Pb [cytosol] => H+ [cytosol] + ADP [cytosol] + Phosphate [cytosol] + Pb [extracellular space] | several | - | QQR09488_1 | -
H+/K+ gastric/non-gastric P-ATPase and ABC ATPase | H2O [cytosol] + ATP [cytosol] + K+ [extracellular space] => ADP [cytosol] + Phosphate [cytosol] + H+ [extracellular space] + K+ [cytosol] | several | - | QQR08930_1 | -
Na+/K+-exchanging ATPase | H2O [cytosol] + ATP [cytosol] + Na+ [cytosol] + K+ [extracellular space] => H+ [cytosol] + ADP [cytosol] + Phosphate [cytosol] + Na+ [extracellular space] + K+ [cytosol] | several | - | QQR08930_1 | -
potassium sodium antiporter | Na+ [extracellular space] + K+ [cytosol] <=> Na+ [cytosol] + K+ [extracellular space] | several | - | QQR09516_1 or QQR10212_1 or QQR10218_1 | -
CoA transporter | CoA [extracellular space] <=> CoA [cytosol] | several | - | QQR07952_1 | -
ammonia transporter | H+ [extracellular space] + NH3 [extracellular space] => H+ [cytosol] + NH3 [cytosol] | several | - | QQR10008_1 | -
transport of fumarate [extraorganism-cytosol](secondary symport) | H+ [extracellular space] + Fumarate [periplasm] <=> H+ [cytosol] + Fumarate [cytosol] | several | - | QQR08925_1 | -
Transport of dicarboxylates, extracellular | 2 H+ [extracellular space] + Fumarate [extracellular space] <=> 2 H+ [cytosol] + Fumarate [cytosol] | several | 2.A.56.-.- | QQR08925_1 | -
FUMt3 | Fumarate [cytosol] + H+ [extracellular space] => H+ [cytosol] + Fumarate [extracellular space] | several | - | QQR08925_1 | -
D-Glucosamine transport via proton antiport | GLUM [cytosol] + H+ [extracellular space] => H+ [cytosol] + GLUM [extracellular space] | several | - | QQR10265_1 | -
Xylitol transport via proton symport | H+ [extracellular space] + Xylitol [extracellular space] <=> H+ [cytosol] + Xylitol [cytosol] | several | - | QQR07973_1 | -
Xylitol:NADP+ 4-oxidoreductase (L-xylulose-forming) | NADP + Xylitol <=> H+ + NADPH + L-Lyxulose | cytosol | 1.1.1.10 | - | -
D-Arabinose transport via proton symport | H+ [extracellular space] + D-Arabinose [extracellular space] <=> H+ [cytosol] + D-Arabinose [cytosol] | several | - | QQR07973_1 or QQR09912_1 | -
Mannitol transport via proton symport | H+ [extracellular space] + D-Mannitol [extracellular space] <=> H+ [cytosol] + D-Mannitol [cytosol] | several | - | QQR07973_1 | -
Cellobiose transport via proton symport | H+ [extracellular space] + CELB [extracellular space] <=> H+ [cytosol] + CELB [cytosol] | several | - | QQR07973_1 | -
NADH-Ubiquinone Oxidoreductase (Na+ translocating) | H+ [cytosol] + NADH [cytosol] + 2 Na+ [cytosol] + Ubiquinone-8 [cytosol] => NAD [cytosol] + 2 Na+ [extracellular space] + Ubiquinol-8 [cytosol] | several | - | QQR08076_1 or QQR08337_1 or QQR08447_1 or QQR08777_1 or QQR09516_1 or QQR10082_1 or QQR10150_1 or QQR10218_1 or QQR10441_1 | -
Deoxycholate transporter | H+ [cytosol] + Deoxycholate [cytosol] <=> H+ [extracellular space] + Deoxycholate [extracellular space] | several | - | QQR08447_1 or QQR10082_1 or QQR10441_1 | -
H2Ot5 | H2O [extracellular space] <=> H2O [cytosol] | several | - | - | -
CO2 transporter via diffusion | CO2 [extracellular space] <=> CO2 [cytosol] | several | - | - | -
O2 transport via diffusion | O2 [extracellular space] <=> O2 [cytosol] | several | - | - | -
5-Methylthio-D-ribose transport in/out via proton symport | H+ [extracellular space] + 5-Methylthio-D-ribose [extracellular space] <=> H+ [cytosol] + 5-Methylthio-D-ribose [cytosol] | several | - | - | -
Urea transport via facilitate diffusion | Urea [extracellular space] <=> Urea [cytosol] | several | - | - | -
(R)-Propane-1,2-diol transport via diffusion (extracellular to periplasm) | (R)-1,2-Propanediol [cytosol] <=> (R)-1,2-Propanediol [extracellular space] | several | - | - | -
(S)-Propane-1,2-diol transport via diffusion (extracellular to periplasm) | 1,2-Propanediol [cytosol] <=> 1,2-Propanediol [extracellular space] | several | - | - | -
Cyanide transport via diffusion (extracellular to periplasm) | HCN [cytosol] <=> HCN [extracellular space] | several | - | - | -
Dimethyl sulfoxide transport via diffusion (extracellular to periplasm) | DMSO [cytosol] <=> DMSO [extracellular space] | several | - | - | -
Dimethyl sulfide transport via diffusion (extracellular to periplasm) | Methyl sulfide [cytosol] <=> Methyl sulfide [extracellular space] | several | - | - | -